Glycerophospholipid metabolism in Escherichia coli str. K-12 substr. MG1655 (part 1 of 2)
Subsystem of iAF1260 (opencobra/m_model_collection), a genome-scale metabolic model of Escherichia coli str. K-12 substr. MG1655. It holds 227 reactions and 22 genes.
The model file names no subsystems; reactions are grouped by the subsystem or pathway that their identifiers have in BiGG, VMH, KEGG or MetaCyc, so a group may be only a fragment of its pathway.

1. apolipoprotein N-acyltransferase (phosphatidylethanolamine, periplasm) (ALPATE160pp)
   phosphatidylethanolamine (dihexadecanoyl, n-C16:0) + applipoprotein => 2-Acyl-sn-glycero-3-phosphoethanolamine (n-C16:0) + lipoprotein  (periplasm)
   Genes: lpp and lnt

2. aldose reductase (acetol) (ALR4x)
   H+ + Nicotinamide adenine dinucleotide - reduced + Acetol => Nicotinamide adenine dinucleotide + (R)-Propane-1,2-diol  (cytosol)
   Genes: gldA

3. Glycerophosphodiester phosphodiesterase (Glycerophosphocholine) (GPDDA1), EC 3.1.4.2, 3.1.4.46
   H2O + sn-Glycero-3-phosphocholine => Glycerol 3-phosphate + H+ + Choline  (cytosol)
   Genes: ugpQ

4. glycerol-3-phosphate acyltransferase (C12:0) (G3PAT120), EC 2.3.1.15
   Glycerol 3-phosphate + Dodecanoyl-ACP (n-C12:0ACP) => acyl carrier protein + 1-dodecanoyl-sn-glycerol 3-phosphate  (cytosol)
   Genes: plsB

5. 1-tetradecanoyl-sn-glycerol 3-phosphate O-acyltransferase (n-C12:0) (AGPAT120), EC 2.3.1.51
   Dodecanoyl-ACP (n-C12:0ACP) + 1-dodecanoyl-sn-glycerol 3-phosphate => acyl carrier protein + 1,2-didodecanoyl-sn-glycerol 3-phosphate  (cytosol)
   Genes: plsC

6. CDP-diacylglycerol synthetase (n-C12:0) (DASYN120), EC 2.7.7.41
   H+ + CTP + 1,2-didodecanoyl-sn-glycerol 3-phosphate => Diphosphate + CDP-1,2-didodecanoylglycerol  (cytosol)
   Genes: cdsA

7. CDP-Diacylglycerol pyrophostatase (n-C12:0) (CDAPPA120), EC 3.6.1.26
   H2O + CDP-1,2-didodecanoylglycerol => 2 H+ + 1,2-didodecanoyl-sn-glycerol 3-phosphate + CMP  (cytosol)
   Genes: cdh

8. Phosphatidate phosphatase (n-C12:0) (PAPA120)
   H2O + 1,2-didodecanoyl-sn-glycerol 3-phosphate => 1,2-Diacyl-sn-glycerol (didodecanoyl, n-C12:0) + Phosphate  (cytosol)
   Genes: pgpB

9. diacylglycerol kinase (n-C12:0) (DAGK120)
   1,2-Diacyl-sn-glycerol (didodecanoyl, n-C12:0) + ATP => H+ + ADP + 1,2-didodecanoyl-sn-glycerol 3-phosphate  (cytosol)
   Genes: dgkA

10. Phosphatidylglycerol synthase (n-C12:0) (PGSA120), EC 2.7.8.5
   Glycerol 3-phosphate + CDP-1,2-didodecanoylglycerol => H+ + Phosphatidylglycerophosphate (didodecanoyl, n-C12:0) + CMP  (cytosol)
   Genes: pgsA

11. phosphatidylglycerol phosphate phosphatase (n-C14:0) (PGPP120), EC 3.1.3.27
   H2O + Phosphatidylglycerophosphate (didodecanoyl, n-C12:0) => Phosphatidylglycerol (didodecanoyl, n-C12:0) + Phosphate  (cytosol)
   Genes: pgpA or pgpB

12. Lysophospholipase L2 (acyltransferase, 2-acyl-glycerophosphoethanolamine, n-C12:0) (LPLIPAL2ATE120)
   Phosphatidylglycerol (didodecanoyl, n-C12:0) + 2-Acyl-sn-glycero-3-phosphoethanolamine (n-C12:0) => sn-Glycero-3-phosphoethanolamine + acyl phosphatidylglycerol (n-C12:0)  (cytosol)
   Genes: pldB

13. Glycerophosphodiester phosphodiesterase (Glycerophosphoethanolamine) (GPDDA2), EC 3.1.4.2, 3.1.4.46
   H2O + sn-Glycero-3-phosphoethanolamine => Ethanolamine + Glycerol 3-phosphate + H+  (cytosol)
   Genes: ugpQ

14. glycerol-3-phosphate acyltransferase (C14:0) (G3PAT140), EC 2.3.1.15
   Glycerol 3-phosphate + Myristoyl-ACP (n-C14:0ACP) => acyl carrier protein + 1-tetradecanoyl-sn-glycerol 3-phosphate  (cytosol)
   Genes: plsB

15. 1-tetradecanoyl-sn-glycerol 3-phosphate O-acyltransferase (n-C14:0) (AGPAT140), EC 2.3.1.51
   Myristoyl-ACP (n-C14:0ACP) + 1-tetradecanoyl-sn-glycerol 3-phosphate => acyl carrier protein + 1,2-ditetradecanoyl-sn-glycerol 3-phosphate  (cytosol)
   Genes: plsC

16. CDP-diacylglycerol synthetase (n-C14:0) (DASYN140), EC 2.7.7.41
   CTP + H+ + 1,2-ditetradecanoyl-sn-glycerol 3-phosphate => Diphosphate + CDP-1,2-ditetradecanoylglycerol  (cytosol)
   Genes: cdsA

17. CDP-Diacylglycerol pyrophostatase (n-C14:0) (CDAPPA140), EC 3.6.1.26
   H2O + CDP-1,2-ditetradecanoylglycerol => 2 H+ + CMP + 1,2-ditetradecanoyl-sn-glycerol 3-phosphate  (cytosol)
   Genes: cdh

18. Phosphatidate phosphatase (n-C14:0) (PAPA140)
   H2O + 1,2-ditetradecanoyl-sn-glycerol 3-phosphate => Phosphate + 1,2-Diacyl-sn-glycerol (ditetradecanoyl, n-C14:0)  (cytosol)
   Genes: pgpB

19. diacylglycerol kinase (n-C14:0) (DAGK140)
   1,2-Diacyl-sn-glycerol (ditetradecanoyl, n-C14:0) + ATP => H+ + ADP + 1,2-ditetradecanoyl-sn-glycerol 3-phosphate  (cytosol)
   Genes: dgkA

20. Phosphatidylglycerol synthase (n-C14:0) (PGSA140)
   Glycerol 3-phosphate + CDP-1,2-ditetradecanoylglycerol => Phosphatidylglycerophosphate (ditetradecanoyl, n-C14:0) + H+ + CMP  (cytosol)
   Genes: pgsA

21. phosphatidylglycerol phosphate phosphatase (n-C14:0) (PGPP140)
   H2O + Phosphatidylglycerophosphate (ditetradecanoyl, n-C14:0) => Phosphate + Phosphatidylglycerol (ditetradecanoyl, n-C14:0)  (cytosol)
   Genes: pgpA or pgpB

22. Lysophospholipase L2 (acyltransferase, 2-acyl-glycerophosphoethanolamine, n-C14:0) (LPLIPAL2ATE140)
   2-Acyl-sn-glycero-3-phosphoethanolamine (n-C14:0) + Phosphatidylglycerol (ditetradecanoyl, n-C14:0) => sn-Glycero-3-phosphoethanolamine + acyl phosphatidylglycerol (n-C14:0)  (cytosol)
   Genes: pldB

23. Lysophospholipase L2 (acyltransferase, 2-acyl-glycerophosphoglycerol, n-C14:0) (LPLIPAL2ATG140)
   2-Acyl-sn-glycero-3-phosphoglycerol (n-C14:0) + Phosphatidylglycerol (ditetradecanoyl, n-C14:0) => acyl phosphatidylglycerol (n-C14:0) + Glycerophosphoglycerol  (cytosol)
   Genes: pldB

24. Glycerophosphodiester phosphodiesterase (Glycerophosphoglycerol) (GPDDA4), EC 3.1.4.46
   H2O + Glycerophosphoglycerol => Glycerol + Glycerol 3-phosphate + H+  (cytosol)
   Genes: ugpQ

25. glycerol-3-phosphate acyltransferase (C14:1) (G3PAT141), EC 2.3.1.15
   Glycerol 3-phosphate + cis-tetradec-7-enoyl-[acyl-carrier protein] (n-C14:1) => acyl carrier protein + 1-tetradec-7-enoyl-sn-glycerol 3-phosphate  (cytosol)
   Genes: plsB

26. 1-tetradec-7-enoyl-sn-glycerol 3-phosphate O-acyltransferase (n-C14:1) (AGPAT141), EC 2.3.1.51
   cis-tetradec-7-enoyl-[acyl-carrier protein] (n-C14:1) + 1-tetradec-7-enoyl-sn-glycerol 3-phosphate => acyl carrier protein + 1,2-ditetradec-7-enoyl-sn-glycerol 3-phosphate  (cytosol)
   Genes: plsC

27. CDP-diacylglycerol synthetase (n-C14:1) (DASYN141), EC 2.7.7.41
   CTP + H+ + 1,2-ditetradec-7-enoyl-sn-glycerol 3-phosphate => Diphosphate + CDP-1,2-ditetradec-7-enoylglycerol  (cytosol)
   Genes: cdsA

28. CDP-Diacylglycerol pyrophostatase (n-C14:1) (CDAPPA141), EC 3.6.1.26
   H2O + CDP-1,2-ditetradec-7-enoylglycerol => 2 H+ + 1,2-ditetradec-7-enoyl-sn-glycerol 3-phosphate + CMP  (cytosol)
   Genes: cdh

29. Phosphatidate phosphatase (n-C14:1) (PAPA141)
   H2O + 1,2-ditetradec-7-enoyl-sn-glycerol 3-phosphate => Phosphate + 1,2-Diacyl-sn-glycerol (ditetradec-7-enoyl, n-C14:1)  (cytosol)
   Genes: pgpB

30. diacylglycerol kinase (n-C14:1) (DAGK141)
   1,2-Diacyl-sn-glycerol (ditetradec-7-enoyl, n-C14:1) + ATP => 1,2-ditetradec-7-enoyl-sn-glycerol 3-phosphate + H+ + ADP  (cytosol)
   Genes: dgkA

31. Phosphatidylglycerol synthase (n-C14:1) (PGSA141)
   Glycerol 3-phosphate + CDP-1,2-ditetradec-7-enoylglycerol => H+ + Phosphatidylglycerophosphate (ditetradec-7-enoyl, n-C14:1) + CMP  (cytosol)
   Genes: pgsA

32. phosphatidylglycerol phosphate phosphatase (n-C14:1) (PGPP141)
   H2O + Phosphatidylglycerophosphate (ditetradec-7-enoyl, n-C14:1) => Phosphate + Phosphatidylglycerol (ditetradec-7-enoyl, n-C14:1)  (cytosol)
   Genes: pgpA or pgpB

33. Lysophospholipase L2 (acyltransferase, 2-acyl-glycerophosphoethanolamine, n-C14:1) (LPLIPAL2ATE141)
   2-Acyl-sn-glycero-3-phosphoethanolamine (n-C14:1) + Phosphatidylglycerol (ditetradec-7-enoyl, n-C14:1) => sn-Glycero-3-phosphoethanolamine + acyl phosphatidylglycerol (n-C14:1)  (cytosol)
   Genes: pldB

34. Lysophospholipase L2 (acyltransferase, 2-acyl-glycerophosphoglycerol, n-C14:1) (LPLIPAL2ATG141)
   2-Acyl-sn-glycero-3-phosphoglycerol (n-C14:1) + Phosphatidylglycerol (ditetradec-7-enoyl, n-C14:1) => acyl phosphatidylglycerol (n-C14:1) + Glycerophosphoglycerol  (cytosol)
   Genes: pldB

35. Phosphatidylserine syntase (n-C14:1) (PSSA141)
   L-Serine + CDP-1,2-ditetradec-7-enoylglycerol => phosphatidylserine (ditetradec-7-enoyl, n-C14:1) + H+ + CMP  (cytosol)
   Genes: pssA

36. Phosphatidylserine decarboxylase (n-C14:1) (PSD141)
   phosphatidylserine (ditetradec-7-enoyl, n-C14:1) + H+ => phosphatidylethanolamine (ditetradec-7-enoyl, n-C14:1) + CO2  (cytosol)
   Genes: psd

37. glycerol-3-phosphate acyltransferase (C16:0) (G3PAT160), EC 2.3.1.15
   Glycerol 3-phosphate + Palmitoyl-ACP (n-C16:0ACP) => acyl carrier protein + 1-hexadecanoyl-sn-glycerol 3-phosphate  (cytosol)
   Genes: plsB

38. 1-hexadecanoyl-sn-glycerol 3-phosphate O-acyltransferase (n-C16:0) (AGPAT160), EC 2.3.1.51
   1-hexadecanoyl-sn-glycerol 3-phosphate + Palmitoyl-ACP (n-C16:0ACP) => acyl carrier protein + 1,2-dihexadecanoyl-sn-glycerol 3-phosphate  (cytosol)
   Genes: plsC

39. CDP-diacylglycerol synthetase (n-C16:0) (DASYN160), EC 2.7.7.41
   CTP + H+ + 1,2-dihexadecanoyl-sn-glycerol 3-phosphate => Diphosphate + CDP-1,2-dihexadecanoylglycerol  (cytosol)
   Genes: cdsA

40. CDP-Diacylglycerol pyrophostatase (n-C16:0) (CDAPPA160), EC 3.6.1.26
   H2O + CDP-1,2-dihexadecanoylglycerol => 2 H+ + CMP + 1,2-dihexadecanoyl-sn-glycerol 3-phosphate  (cytosol)
   Genes: cdh

41. Phosphatidate phosphatase (n-C16:0) (PAPA160), EC 3.1.3.4
   H2O + 1,2-dihexadecanoyl-sn-glycerol 3-phosphate => Phosphate + 1,2-Diacyl-sn-glycerol (dihexadecanoyl, n-C16:0)  (cytosol)
   Genes: pgpB

42. diacylglycerol kinase (n-C16:0) (DAGK160), EC 2.7.1.107
   ATP + 1,2-Diacyl-sn-glycerol (dihexadecanoyl, n-C16:0) => H+ + ADP + 1,2-dihexadecanoyl-sn-glycerol 3-phosphate  (cytosol)
   Genes: dgkA

43. Phosphatidylglycerol synthase (n-C16:0) (PGSA160), EC 2.7.8.5
   Glycerol 3-phosphate + CDP-1,2-dihexadecanoylglycerol => Phosphatidylglycerophosphate (dihexadecanoyl, n-C16:0) + H+ + CMP  (cytosol)
   Genes: pgsA

44. phosphatidylglycerol phosphate phosphatase (n-C16:0) (PGPP160), EC 3.1.3.27
   Phosphatidylglycerophosphate (dihexadecanoyl, n-C16:0) + H2O => Phosphate + Phosphatidylglycerol (dihexadecanoyl, n-C16:0)  (cytosol)
   Genes: pgpA or pgpB

45. Lysophospholipase L2 (acyltransferase, 2-acyl-glycerophosphoethanolamine, n-C16:0) (LPLIPAL2ATE160)
   2-Acyl-sn-glycero-3-phosphoethanolamine (n-C16:0) + Phosphatidylglycerol (dihexadecanoyl, n-C16:0) => sn-Glycero-3-phosphoethanolamine + acyl phosphatidylglycerol (n-C16:0)  (cytosol)
   Genes: pldB

46. Lysophospholipase L2 (acyltransferase, 2-acyl-glycerophosphoglycerol, n-C16:0) (LPLIPAL2ATG160)
   Phosphatidylglycerol (dihexadecanoyl, n-C16:0) + 2-Acyl-sn-glycero-3-phosphoglycerol (n-C16:0) => acyl phosphatidylglycerol (n-C16:0) + Glycerophosphoglycerol  (cytosol)
   Genes: pldB

47. Phosphatidylserine syntase (n-C16:0) (PSSA160), EC 2.7.8.8
   L-Serine + CDP-1,2-dihexadecanoylglycerol => phosphatidylserine (dihexadecanoyl, n-C16:0) + H+ + CMP  (cytosol)
   Genes: pssA

48. Phosphatidylserine decarboxylase (n-C16:0) (PSD160), EC 4.1.1.65
   phosphatidylserine (dihexadecanoyl, n-C16:0) + H+ => CO2 + phosphatidylethanolamine (dihexadecanoyl, n-C16:0)  (cytosol)
   Genes: psd

49. glycerol-3-phosphate acyltransferase (C16:1) (G3PAT161), EC 2.3.1.15
   Glycerol 3-phosphate + cis-hexadec-9-enoyl-[acyl-carrier protein] (n-C16:1) => acyl carrier protein + 1-hexadec-9-enoyl-sn-glycerol 3-phosphate  (cytosol)
   Genes: plsB

50. 1-hexadec-7-enoyl-sn-glycerol 3-phosphate O-acyltransferase (n-C16:1) (AGPAT161), EC 2.3.1.51
   1-hexadec-9-enoyl-sn-glycerol 3-phosphate + cis-hexadec-9-enoyl-[acyl-carrier protein] (n-C16:1) => acyl carrier protein + 1,2-dihexadec-9-enoyl-sn-glycerol 3-phosphate  (cytosol)
   Genes: plsC

51. CDP-diacylglycerol synthetase (n-C16:1) (DASYN161), EC 2.7.7.41
   CTP + H+ + 1,2-dihexadec-9-enoyl-sn-glycerol 3-phosphate => Diphosphate + CDP-1,2-dihexadec-9-enoylglycerol  (cytosol)
   Genes: cdsA

52. CDP-Diacylglycerol pyrophostatase (n-C16:1) (CDAPPA161), EC 3.6.1.26
   H2O + CDP-1,2-dihexadec-9-enoylglycerol => 2 H+ + CMP + 1,2-dihexadec-9-enoyl-sn-glycerol 3-phosphate  (cytosol)
   Genes: cdh

53. Phosphatidate phosphatase (n-C16:1) (PAPA161)
   H2O + 1,2-dihexadec-9-enoyl-sn-glycerol 3-phosphate => Phosphate + 1,2-Diacyl-sn-glycerol (dihexadec-9-enoyl, n-C16:1)  (cytosol)
   Genes: pgpB

54. diacylglycerol kinase (n-C16:1) (DAGK161)
   ATP + 1,2-Diacyl-sn-glycerol (dihexadec-9-enoyl, n-C16:1) => H+ + ADP + 1,2-dihexadec-9-enoyl-sn-glycerol 3-phosphate  (cytosol)
   Genes: dgkA

55. Phosphatidylglycerol synthase (n-C16:1) (PGSA161), EC 2.7.8.5
   Glycerol 3-phosphate + CDP-1,2-dihexadec-9-enoylglycerol => Phosphatidylglycerophosphate (dihexadec-9-enoyl, n-C16:1) + H+ + CMP  (cytosol)
   Genes: pgsA

56. phosphatidylglycerol phosphate phosphatase (n-C16:1) (PGPP161), EC 3.1.3.27
   H2O + Phosphatidylglycerophosphate (dihexadec-9-enoyl, n-C16:1) => Phosphate + Phosphatidylglycerol (dihexadec-9-enoyl, n-C16:1)  (cytosol)
   Genes: pgpB or pgpA

57. cyclopropane fatty acid synthase (Phosphatidylglycerol, n-C16:0) (CFAS160G), EC 2.1.1.79
   Phosphatidylglycerol (dihexadec-9-enoyl, n-C16:1) + 2 S-Adenosyl-L-methionine => 2 H+ + cyclopropane phosphatidylglycerol (dihexadec-9,10-cyclo-anoyl, n-C16:0 cyclo) + 2 S-Adenosyl-L-homocysteine  (cytosol)
   Genes: cfa

58. Lysophospholipase L2 (acyltransferase, 2-acyl-glycerophosphoethanolamine, n-C16:1) (LPLIPAL2ATE161)
   2-Acyl-sn-glycero-3-phosphoethanolamine (n-C16:1) + Phosphatidylglycerol (dihexadec-9-enoyl, n-C16:1) => acyl phosphatidylglycerol (n-C16:1) + sn-Glycero-3-phosphoethanolamine  (cytosol)
   Genes: pldB

59. Lysophospholipase L2 (acyltransferase, 2-acyl-glycerophosphoglycerol, n-C16:1) (LPLIPAL2ATG161)
   Phosphatidylglycerol (dihexadec-9-enoyl, n-C16:1) + 2-Acyl-sn-glycero-3-phosphoglycerol (n-C16:1) => acyl phosphatidylglycerol (n-C16:1) + Glycerophosphoglycerol  (cytosol)
   Genes: pldB

60. Phosphatidylserine syntase (n-C16:1) (PSSA161), EC 2.7.8.8
   L-Serine + CDP-1,2-dihexadec-9-enoylglycerol => phosphatidylserine (dihexadec-9-enoyl, n-C16:1) + H+ + CMP  (cytosol)
   Genes: pssA

61. Phosphatidylserine decarboxylase (n-C16:1) (PSD161), EC 4.1.1.65
   phosphatidylserine (dihexadec-9-enoyl, n-C16:1) + H+ => CO2 + phosphatidylethanolamine (dihexadec-9enoyl, n-C16:1)  (cytosol)
   Genes: psd

62. cyclopropane fatty acid synthase (Phosphatidylethanolamine, n-C16:0) (CFAS160E), EC 2.1.1.79
   phosphatidylethanolamine (dihexadec-9enoyl, n-C16:1) + 2 S-Adenosyl-L-methionine => cyclopropane phosphatidylethanolamine (dihexadec-9,10-cyclo-anoyl, n-C16:0 cyclo) + 2 H+ + 2 S-Adenosyl-L-homocysteine  (cytosol)
   Genes: cfa

63. glycerol-3-phosphate acyltransferase (C18:0) (G3PAT180), EC 2.3.1.15
   Glycerol 3-phosphate + Octadecanoyl-ACP (n-C18:0ACP) => 1-octadecanoyl-sn-glycerol 3-phosphate + acyl carrier protein  (cytosol)
   Genes: plsB

64. 1-octadecanoyl-sn-glycerol 3-phosphate O-acyltransferase (n-C18:0) (AGPAT180), EC 2.3.1.51
   1-octadecanoyl-sn-glycerol 3-phosphate + Octadecanoyl-ACP (n-C18:0ACP) => 1,2-dioctadecanoyl-sn-glycerol 3-phosphate + acyl carrier protein  (cytosol)
   Genes: plsC

65. CDP-diacylglycerol synthetase (n-C18:0) (DASYN180), EC 2.7.7.41
   1,2-dioctadecanoyl-sn-glycerol 3-phosphate + CTP + H+ => Diphosphate + CDP-1,2-dioctadecanoylglycerol  (cytosol)
   Genes: cdsA

66. CDP-Diacylglycerol pyrophostatase (n-C18:0) (CDAPPA180), EC 3.6.1.26
   H2O + CDP-1,2-dioctadecanoylglycerol => 1,2-dioctadecanoyl-sn-glycerol 3-phosphate + 2 H+ + CMP  (cytosol)
   Genes: cdh

67. Phosphatidate phosphatase (n-C18:0) (PAPA180)
   H2O + 1,2-dioctadecanoyl-sn-glycerol 3-phosphate => Phosphate + 1,2-Diacyl-sn-glycerol (dioctadecanoyl, n-C18:0)  (cytosol)
   Genes: pgpB

68. diacylglycerol kinase (n-C18:0) (DAGK180)
   ATP + 1,2-Diacyl-sn-glycerol (dioctadecanoyl, n-C18:0) => 1,2-dioctadecanoyl-sn-glycerol 3-phosphate + H+ + ADP  (cytosol)
   Genes: dgkA

69. Phosphatidylglycerol synthase (n-C18:0) (PGSA180), EC 2.7.8.5
   Glycerol 3-phosphate + CDP-1,2-dioctadecanoylglycerol => H+ + CMP + Phosphatidylglycerophosphate (dioctadecanoyl, n-C18:0)  (cytosol)
   Genes: pgsA

70. phosphatidylglycerol phosphate phosphatase (n-C18:0) (PGPP180), EC 3.1.3.27
   H2O + Phosphatidylglycerophosphate (dioctadecanoyl, n-C18:0) => Phosphate + Phosphatidylglycerol (dioctadecanoyl, n-C18:0)  (cytosol)
   Genes: pgpB or pgpA

71. Lysophospholipase L2 (acyltransferase, 2-acyl-glycerophosphoethanolamine, n-C18:0) (LPLIPAL2ATE180)
   Phosphatidylglycerol (dioctadecanoyl, n-C18:0) + 2-Acyl-sn-glycero-3-phosphoethanolamine (n-C18:0) => sn-Glycero-3-phosphoethanolamine + acyl phosphatidylglycerol (n-C18:0)  (cytosol)
   Genes: pldB

72. Lysophospholipase L2 (acyltransferase, 2-acyl-glycerophosphoglycerol, n-C18:0) (LPLIPAL2ATG180)
   2-Acyl-sn-glycero-3-phosphoglycerol (n-C18:0) + Phosphatidylglycerol (dioctadecanoyl, n-C18:0) => acyl phosphatidylglycerol (n-C18:0) + Glycerophosphoglycerol  (cytosol)
   Genes: pldB

73. Phosphatidylserine syntase (n-C18:0) (PSSA180), EC 2.7.8.8
   L-Serine + CDP-1,2-dioctadecanoylglycerol => H+ + CMP + phosphatidylserine (dioctadecanoyl, n-C18:0)  (cytosol)
   Genes: pssA

74. Phosphatidylserine decarboxylase (n-C18:0) (PSD180), EC 4.1.1.65
   H+ + phosphatidylserine (dioctadecanoyl, n-C18:0) => CO2 + phosphatidylethanolamine (dioctadecanoyl, n-C18:0)  (cytosol)
   Genes: psd

75. glycerol-3-phosphate acyltransferase (C18:1) (G3PAT181), EC 2.3.1.15
   cis-octadec-11-enoyl-[acyl-carrier protein] (n-C18:1) + Glycerol 3-phosphate => acyl carrier protein + 1-octadec-11-enoyl-sn-glycerol 3-phosphate  (cytosol)
   Genes: plsB

76. 1-octadec-7-enoyl-sn-glycerol 3-phosphate O-acyltransferase (n-C18:1) (AGPAT181), EC 2.3.1.51
   cis-octadec-11-enoyl-[acyl-carrier protein] (n-C18:1) + 1-octadec-11-enoyl-sn-glycerol 3-phosphate => 1,2-dioctadec-11-enoyl-sn-glycerol 3-phosphate + acyl carrier protein  (cytosol)
   Genes: plsC

77. CDP-diacylglycerol synthetase (n-C18:1) (DASYN181), EC 2.7.7.41
   1,2-dioctadec-11-enoyl-sn-glycerol 3-phosphate + CTP + H+ => Diphosphate + CDP-1,2-dioctadec-11-enoylglycerol  (cytosol)
   Genes: cdsA

78. CDP-Diacylglycerol pyrophostatase (n-C18:1) (CDAPPA181), EC 3.6.1.26
   CDP-1,2-dioctadec-11-enoylglycerol + H2O => 1,2-dioctadec-11-enoyl-sn-glycerol 3-phosphate + 2 H+ + CMP  (cytosol)
   Genes: cdh

79. Phosphatidate phosphatase (n-C18:1) (PAPA181)
   1,2-dioctadec-11-enoyl-sn-glycerol 3-phosphate + H2O => Phosphate + 1,2-Diacyl-sn-glycerol (dioctadec-11-enoyl, n-C18:1)  (cytosol)
   Genes: pgpB

80. diacylglycerol kinase (n-C18:1) (DAGK181)
   ATP + 1,2-Diacyl-sn-glycerol (dioctadec-11-enoyl, n-C18:1) => 1,2-dioctadec-11-enoyl-sn-glycerol 3-phosphate + H+ + ADP  (cytosol)
   Genes: dgkA

81. Phosphatidylglycerol synthase (n-C18:1) (PGSA181), EC 2.7.8.5
   CDP-1,2-dioctadec-11-enoylglycerol + Glycerol 3-phosphate => H+ + CMP + Phosphatidylglycerophosphate (dioctadec-11-enoyl, n-C18:1)  (cytosol)
   Genes: pgsA

82. phosphatidylglycerol phosphate phosphatase (n-C18:1) (PGPP181), EC 3.1.3.27
   H2O + Phosphatidylglycerophosphate (dioctadec-11-enoyl, n-C18:1) => Phosphate + Phosphatidylglycerol (dioctadec-11-enoyl, n-C18:1)  (cytosol)
   Genes: pgpB or pgpA

83. cyclopropane fatty acid synthase (Phosphatidylglycerol, n-C18:0) (CFAS180G), EC 2.1.1.79
   Phosphatidylglycerol (dioctadec-11-enoyl, n-C18:1) + 2 S-Adenosyl-L-methionine => cyclopropane phosphatidylglycerol (dioctadec-11,12-cyclo-anoyl, n-C18:0 cyclo) + 2 H+ + 2 S-Adenosyl-L-homocysteine  (cytosol)
   Genes: cfa

84. Lysophospholipase L2 (acyltransferase, 2-acyl-glycerophosphoethanolamine, n-C18:1) (LPLIPAL2ATE181)
   Phosphatidylglycerol (dioctadec-11-enoyl, n-C18:1) + 2-Acyl-sn-glycero-3-phosphoethanolamine (n-C18:1) => sn-Glycero-3-phosphoethanolamine + acyl phosphatidylglycerol (n-C18:1)  (cytosol)
   Genes: pldB

85. Lysophospholipase L2 (acyltransferase, 2-acyl-glycerophosphoglycerol, n-C18:1) (LPLIPAL2ATG181)
   2-Acyl-sn-glycero-3-phosphoglycerol (n-C18:1) + Phosphatidylglycerol (dioctadec-11-enoyl, n-C18:1) => acyl phosphatidylglycerol (n-C18:1) + Glycerophosphoglycerol  (cytosol)
   Genes: pldB

86. Phosphatidylserine syntase (n-C18:1) (PSSA181), EC 2.7.8.8
   CDP-1,2-dioctadec-11-enoylglycerol + L-Serine => H+ + CMP + phosphatidylserine (dioctadec-11-enoyl, n-C18:1)  (cytosol)
   Genes: pssA

87. Phosphatidylserine decarboxylase (n-C18:1) (PSD181), EC 4.1.1.65
   H+ + phosphatidylserine (dioctadec-11-enoyl, n-C18:1) => CO2 + phosphatidylethanolamine (dioctadec-11-enoyl, n-C18:1)  (cytosol)
   Genes: psd

88. cyclopropane fatty acid synthase (Phosphatidylethanolamine, n-C18:0) (CFAS180E), EC 2.1.1.79
   phosphatidylethanolamine (dioctadec-11-enoyl, n-C18:1) + 2 S-Adenosyl-L-methionine => cyclopropane phosphatidylethanolamine (dioctadec-11,12-cyclo-anoyl, n-C18:0 cyclo) + 2 H+ + 2 S-Adenosyl-L-homocysteine  (cytosol)
   Genes: cfa

89. Phosphatidylserine syntase (n-C14:0) (PSSA140)
   L-Serine + CDP-1,2-ditetradecanoylglycerol => H+ + phosphatidylserine (ditetradecanoyl, n-C14:0) + CMP  (cytosol)
   Genes: pssA

90. Phosphatidylserine decarboxylase (n-C14:0) (PSD140)
   H+ + phosphatidylserine (ditetradecanoyl, n-C14:0) => CO2 + phosphatidylethanolamine (ditetradecanoyl, n-C14:0)  (cytosol)
   Genes: psd

91. Lysophospholipase L2 (acyltransferase, 2-acyl-glycerophosphoglycerol, n-C12:0) (LPLIPAL2ATG120)
   Phosphatidylglycerol (didodecanoyl, n-C12:0) + 2-Acyl-sn-glycero-3-phosphoglycerol (n-C12:0) => acyl phosphatidylglycerol (n-C12:0) + Glycerophosphoglycerol  (cytosol)
   Genes: pldB

92. Phosphatidylserine syntase (n-C12:0) (PSSA120), EC 2.7.8.8
   L-Serine + CDP-1,2-didodecanoylglycerol => H+ + CMP + phosphatidylserine (didodecanoyl, n-C12:0)  (cytosol)
   Genes: pssA

93. Phosphatidylserine decarboxylase (n-C12:0) (PSD120), EC 4.1.1.65
   H+ + phosphatidylserine (didodecanoyl, n-C12:0) => CO2 + phosphatidylethanolamine (didodecanoyl, n-C12:0)  (cytosol)
   Genes: psd

94. Glycerophosphodiester phosphodiesterase (Glycerophosphocholine) (GPDDA1pp), EC 3.1.4.2, 3.1.4.46
   sn-Glycero-3-phosphocholine + H2O => H+ + Glycerol 3-phosphate + Choline  (periplasm)
   Genes: glpQ

95. Glycerophosphodiester phosphodiesterase (Glycerophosphoserine) (GPDDA3), EC 3.1.4.46
   H2O + Glycerophosphoserine => Glycerol 3-phosphate + L-Serine + H+  (cytosol)
   Genes: ugpQ

96. Glycerophosphodiester phosphodiesterase (Glycerophosphoserine) (GPDDA3pp), EC 3.1.4.46
   Glycerophosphoserine + H2O => H+ + L-Serine + Glycerol 3-phosphate  (periplasm)
   Genes: glpQ

97. Glycerophosphodiester phosphodiesterase (Glycerophosphoinositol) (GPDDA5), EC 3.1.4.44
   H2O + sn-Glycero-3-phospho-1-inositol => Glycerol 3-phosphate + myo-Inositol + H+  (cytosol)
   Genes: ugpQ

98. Glycerophosphodiester phosphodiesterase (Glycerophosphoinositol) (GPDDA5pp), EC 3.1.4.44
   H2O + sn-Glycero-3-phospho-1-inositol => H+ + myo-Inositol + Glycerol 3-phosphate  (periplasm)
   Genes: glpQ

99. Lysophospholipase L2 (2-acylglycerophosphotidate, n-C12:0) (LPLIPAL2A120), EC 3.1.1.5
   H2O + 2-dodecanoyl-sn-glycerol 3-phosphate => Glycerol 3-phosphate + 2 H+ + Dodecanoate (n-C12:0)  (cytosol)
   Genes: pldB

100. 2-acyl-glycerophospho-ethanolamine acyltransferase (n-C12:0) (2AGPEAT120)
   ATP + 2-Acyl-sn-glycero-3-phosphoethanolamine (n-C12:0) + Dodecanoate (n-C12:0) => Diphosphate + phosphatidylethanolamine (didodecanoyl, n-C12:0) + AMP  (cytosol)
   Genes: aas

101. 2-acyl-glycerophospho-glycerol acyltransferase (n-C12:0) (2AGPGAT120)
   2-Acyl-sn-glycero-3-phosphoglycerol (n-C12:0) + ATP + Dodecanoate (n-C12:0) => Diphosphate + Phosphatidylglycerol (didodecanoyl, n-C12:0) + AMP  (cytosol)
   Genes: aas

102. Lysophospholipase L2 (2-acylglycerophosphotidate, n-C14:0) (LPLIPAL2A140), EC 3.1.1.5
   H2O + 2-tetradecanoyl-sn-glycerol 3-phosphate => Glycerol 3-phosphate + 2 H+ + tetradecanoate (n-C14:0)  (cytosol)
   Genes: pldB

103. 2-acyl-glycerophospho-ethanolamine acyltransferase (n-C14:0) (2AGPEAT140)
   2-Acyl-sn-glycero-3-phosphoethanolamine (n-C14:0) + tetradecanoate (n-C14:0) + ATP => Diphosphate + phosphatidylethanolamine (ditetradecanoyl, n-C14:0) + AMP  (cytosol)
   Genes: aas

104. 2-acyl-glycerophospho-glycerol acyltransferase (n-C14:0) (2AGPGAT140)
   2-Acyl-sn-glycero-3-phosphoglycerol (n-C14:0) + tetradecanoate (n-C14:0) + ATP => Diphosphate + Phosphatidylglycerol (ditetradecanoyl, n-C14:0) + AMP  (cytosol)
   Genes: aas

105. Lysophospholipase L2 (2-acylglycerophosphotidate, n-C14:1) (LPLIPAL2A141), EC 3.1.1.5
   H2O + 2-tetradec-7-enoyl-sn-glycerol 3-phosphate => Glycerol 3-phosphate + 2 H+ + tetradecenoate (n-C14:1)  (cytosol)
   Genes: pldB

106. 2-acyl-glycerophospho-ethanolamine acyltransferase (n-C14:1) (2AGPEAT141)
   2-Acyl-sn-glycero-3-phosphoethanolamine (n-C14:1) + ATP + tetradecenoate (n-C14:1) => Diphosphate + phosphatidylethanolamine (ditetradec-7-enoyl, n-C14:1) + AMP  (cytosol)
   Genes: aas

107. 2-acyl-glycerophospho-glycerol acyltransferase (n-C14:1) (2AGPGAT141)
   ATP + 2-Acyl-sn-glycero-3-phosphoglycerol (n-C14:1) + tetradecenoate (n-C14:1) => Diphosphate + Phosphatidylglycerol (ditetradec-7-enoyl, n-C14:1) + AMP  (cytosol)
   Genes: aas

108. Lysophospholipase L2 (2-acylglycerophosphotidate, n-C16:0) (LPLIPAL2A160), EC 3.1.1.5
   H2O + 2-hexadecanoyl-sn-glycerol 3-phosphate => Glycerol 3-phosphate + Hexadecanoate (n-C16:0) + 2 H+  (cytosol)
   Genes: pldB

109. 2-acyl-glycerophospho-ethanolamine acyltransferase (n-C16:0) (2AGPEAT160), EC 2.3.1.40
   2-Acyl-sn-glycero-3-phosphoethanolamine (n-C16:0) + Hexadecanoate (n-C16:0) + ATP => Diphosphate + phosphatidylethanolamine (dihexadecanoyl, n-C16:0) + AMP  (cytosol)
   Genes: aas

110. 2-acyl-glycerophospho-glycerol acyltransferase (n-C16:0) (2AGPGAT160)
   Hexadecanoate (n-C16:0) + ATP + 2-Acyl-sn-glycero-3-phosphoglycerol (n-C16:0) => Diphosphate + Phosphatidylglycerol (dihexadecanoyl, n-C16:0) + AMP  (cytosol)
   Genes: aas

111. Lysophospholipase L2 (2-acylglycerophosphotidate, n-C16:1) (LPLIPAL2A161)
   H2O + 2-hexadec-9-enoyl-sn-glycerol 3-phosphate => Glycerol 3-phosphate + 2 H+ + Hexadecenoate (n-C16:1)  (cytosol)
   Genes: pldB

112. 2-acyl-glycerophospho-ethanolamine acyltransferase (n-C16:1) (2AGPEAT161)
   2-Acyl-sn-glycero-3-phosphoethanolamine (n-C16:1) + ATP + Hexadecenoate (n-C16:1) => Diphosphate + phosphatidylethanolamine (dihexadec-9enoyl, n-C16:1) + AMP  (cytosol)
   Genes: aas

113. 2-acyl-glycerophospho-glycerol acyltransferase (n-C16:1) (2AGPGAT161)
   ATP + Hexadecenoate (n-C16:1) + 2-Acyl-sn-glycero-3-phosphoglycerol (n-C16:1) => Diphosphate + Phosphatidylglycerol (dihexadec-9-enoyl, n-C16:1) + AMP  (cytosol)
   Genes: aas

114. Lysophospholipase L2 (2-acylglycerophosphotidate, n-C18:0) (LPLIPAL2A180), EC 3.1.1.5
   H2O + 2-octadecanoyl-sn-glycerol 3-phosphate => Glycerol 3-phosphate + octadecanoate (n-C18:0) + 2 H+  (cytosol)
   Genes: pldB

115. 2-acyl-glycerophospho-ethanolamine acyltransferase (n-C18:0) (2AGPEAT180), EC 2.3.1.40
   octadecanoate (n-C18:0) + ATP + 2-Acyl-sn-glycero-3-phosphoethanolamine (n-C18:0) => Diphosphate + phosphatidylethanolamine (dioctadecanoyl, n-C18:0) + AMP  (cytosol)
   Genes: aas